Valine, leucine and isoleucine degradation in an organism or community that the file does not name
Subsystem of M_xanthus_model_V5_3 (BondonMickael/M_xanthus-E_coli-Predation), a genome-scale metabolic model of an organism or community that the file does not name. It holds 25 reactions and 32 genes.
The model file names no subsystems; reactions are grouped by the subsystem or pathway that their identifiers have in BiGG, VMH, KEGG or MetaCyc, so a group may be only a fragment of its pathway.

1. Propanoyl-CoA:carbon-dioxide ligase (ADP-forming), EC 6.4.1.3
   ATP + H2CO3 + Propionyl-CoA -> ADP + H+ + D-methylmalonyl-CoA + Phosphate  (cytosol)
   Genes: MXAN_1111 and MXAN_1113

2. Methylmalonyl-CoA epimerase [c], EC 5.1.99.1
   L-methylmalonyl-CoA <-> D-methylmalonyl-CoA  (cytosol)
   Genes: MXAN_3575

3. (2S,3S)-3-hydroxy-2-methylbutanoyl-CoA:NAD+ oxidoreductase, EC 1.1.1.35, 1.1.1.178
   2-methyl-3-hydroxy-butyryl-CoA + NAD <-> 2-Methylacetoacetyl-CoA + H+ + NADH  (cytosol)
   Genes: MXAN_5371 and MXAN_5136 and MXAN_3800 and MXAN_6987

4. acetyl-CoA:propanoyl-CoA 2-C-acetyltransferase [c], EC 2.3.1.16, 2.3.1.9
   Acetyl-CoA + Propionyl-CoA <-> 2-Methylacetoacetyl-CoA + CoA  (cytosol)
   Genes: (MXAN_3791 and MXAN_5372 and MXAN_2963 and MXAN_5883) or MXAN_5135

5. 2-methylpropanoyl-CoA:enzyme N6-(dihydrolipoyl)lysine S-(2-methylpropanoyl)transferase [c], EC 2.3.1.168
   Dihydrolipoamide + Isobutyryl-CoA <-> S-(2-Methylpropionyl)-dihydrolipoamide + CoA  (cytosol)
   Genes: MXAN_3454 and MXAN_6743 and MXAN_4217

6. rxn07431, EC 1.2.4.4
   2-Methyl-1-hydroxypropyl-TPP + Lipoamide <-> S-(2-Methylpropionyl)-dihydrolipoamide + TPP  (cytosol)
   Genes: MXAN_4564 and MXAN_4565

7. rxn07434, EC 1.2.4.4
   3MOP + H+ + TPP <-> 2-Methyl-1-hydroxybutyl-TPP + CO2  (cytosol)
   Genes: MXAN_4564 and MXAN_4565

8. rxn07435, EC 1.2.4.4
   2-Methyl-1-hydroxybutyl-TPP + Lipoamide <-> S-(2-Methylbutanoyl)-dihydrolipoamide-E + TPP  (cytosol)
   Genes: MXAN_4564 and MXAN_4565

9. (S)-2-methylbutanoyl-CoA:enzyme N6-(dihydrolipoyl)lysine S-(2-methylbutanoyl)transferase [c], EC 2.3.1.168
   2-Methylbutyryl-CoA + Dihydrolipoamide <-> S-(2-Methylbutanoyl)-dihydrolipoamide-E + CoA  (cytosol)
   Genes: MXAN_3454 and MXAN_6743 and MXAN_4217

10. rxn07433, EC 1.2.4.4
   3-Methyl-1-hydroxybutyl-TPP + Lipoamide <-> S-(3-Methylbutanoyl)-dihydrolipoamide-E + TPP  (cytosol)
   Genes: MXAN_4564 and MXAN_4565

11. 3-methylbutanoyl-CoA:enzyme N6-(dihydrolipoyl)lysine S-(3-methylbutanoyl)transferase [c], EC 2.3.1.168
   Dihydrolipoamide + Isovaleryl-CoA <-> S-(3-Methylbutanoyl)-dihydrolipoamide-E + CoA  (cytosol)
   Genes: MXAN_3454 and MXAN_6743 and MXAN_4217

12. rxn07430, EC 1.2.4.4
   3-Methyl-2-oxobutanoate + H+ + TPP <-> 2-Methyl-1-hydroxypropyl-TPP + CO2  (cytosol)
   Genes: MXAN_4564 and MXAN_4565

13. rxn07432, EC 1.2.4.4
   4MOP + H+ + TPP <-> 3-Methyl-1-hydroxybutyl-TPP + CO2  (cytosol)
   Genes: MXAN_4564 and MXAN_4565

14. (S)-3-Hydroxy-3-methylglutaryl-CoA hydro-lyase (trans-3-methylglutaconyl-CoA-forming) [c], EC 4.2.1.18
   HMG-CoA <-> 3-Methylglutaconyl-CoA + H2O  (cytosol)
   Genes: MXAN_3757 and MXAN_5593

15. L-Isoleucine:2-oxoglutarate aminotransferase, EC 2.6.1.42
   2-Oxoglutarate + L-Isoleucine <-> 3MOP + L-Glutamate  (cytosol)
   Genes: MXAN_2987

16. L-Valine:2-oxoglutarate aminotransferase, EC 2.6.1.42, 2.6.1.6
   2-Oxoglutarate + L-Valine <-> 3-Methyl-2-oxobutanoate + L-Glutamate  (cytosol)
   Genes: MXAN_2987

17. L-Valine:NAD+ oxidoreductase(deaminating), EC 1.4.1.23, 1.4.1.9, 1.4.1.-
   H2O + NAD + L-Valine <-> 3-Methyl-2-oxobutanoate + H+ + NADH + NH3  (cytosol)
   Genes: MXAN_1074

18. L-Leucine:2-oxoglutarate aminotransferase, EC 2.6.1.42, 2.6.1.67, 2.6.1.6
   2-Oxoglutarate + L-Leucine <-> 4MOP + L-Glutamate  (cytosol)
   Genes: MXAN_2987

19. L-leucine:NAD+ oxidoreductase(deaminating), EC 1.4.1.9
   H2O + L-Leucine + NAD <-> 4MOP + H+ + NADH + NH3  (cytosol)
   Genes: MXAN_1074

20. (S)-3-Hydroxyisobutyryl-CoA hydro-lyase, EC 4.2.1.17
   Methacrylyl-CoA + H2O <-> (S)-3-Hydroxyisobutyryl-CoA  (cytosol)
   Genes: MXAN_2712 and MXAN_5371 and MXAN_2034 and MXAN_6608 and MXAN_5549 and MXAN_6987 and MXAN_7157

21. (S)-3-Hydroxyisobutyryl-CoA hydrolase, EC 3.1.2.4
   H2O + (S)-3-Hydroxyisobutyryl-CoA -> 3-Hydroxyisobutyrate + CoA + H+  (cytosol)
   Genes: MXAN_2698

22. (2S,3S)-3-Hydroxy-2-methylbutanoyl-CoA hydro-liase, EC 4.2.1.17
   2-methyl-3-hydroxy-butyryl-CoA <-> Tiglyl-CoA + H2O  (cytosol)
   Genes: MXAN_2712 and MXAN_5371 and MXAN_2034 and MXAN_6608 and MXAN_5549 and MXAN_6987 and MXAN_7157

23. 3-Methylbutanoyl-CoA:(acceptor) 2,3-oxidoreductase, EC 1.3.99.3, 1.3.99.10, 1.3.8.4
   Dimethylacryloyl-CoA + FADH2 -> FAD + H+ + Isovaleryl-CoA  (cytosol)
   Genes: MXAN_3760

24. (R)-Methylmalonyl-CoA CoA-carbonylmutase [c], EC 5.4.99.2
   Succinyl-CoA -> L-methylmalonyl-CoA  (cytosol)
   Genes: MXAN_2264 and MXAN_2263 and MXAN_2261

25. 3-Methylcrotonoyl-CoA:carbon-dioxide ligase (ADP-forming), EC 6.4.1.4
   Dimethylacryloyl-CoA + ATP + H2CO3 -> 3-Methylglutaconyl-CoA + ADP + H+ + Phosphate  (cytosol)
   Genes: MXAN_3759